Path2Models BMID000000140443: Benzoate degradation
Organism: Streptococcus pneumoniae serotype 4 (strain ATCC BAA-334 / TIGR4)
4 reactions and 4 genes.
The model assigns no subsystems; reactions are grouped by the KEGG pathway of their KEGG reaction, so a group may be only a fragment of its pathway. Arrows are two-way because the pipeline did not curate directions.

1. R05586, EC 2.3.1.-
   CoA + 3-oxopimeloyl-CoA(5-) <-> acetyl-CoA(4-) + glutaryl-CoA(5-)  (intracellular)
   Genes: SP_1023

2. acetaldehyde:NAD+ oxidoreductase (CoA-acetylating), EC 1.2.1.10
   H(+) + NADH(2-) + acetyl-CoA(4-) <-> CoA + acetaldehyde + NAD(+)  (intracellular)
   Genes: SP_2026 or MetaCyc_GHGN_2071_MONOMER

3. (S)-3-Hydroxybutanoyl-CoA hydro-lyase, EC 4.2.1.-, 4.2.1.116, 4.2.1.17, 4.2.1.55
   H2O + crotonoyl-CoA(4-) <-> (S)-3-hydroxybutanoyl-CoA(4-)  (intracellular)

4. R03966, EC 5.3.2.-, 5.3.2.6
   (3E)-2-oxohex-3-enedioate <-> (3E)-2-oxohex-3-enedioate  (intracellular)
   Genes: SP_1017

Genes: SP_1023, SP_1017, SP_2026, MetaCyc_GHGN_2071_MONOMER